KBase model GCF_001685465.1: Methane metabolism
Organism: Vibrio scophthalmi
3 reactions and 4 genes.
The model file names no subsystems; reactions are grouped by the subsystem or pathway that their identifiers have in BiGG, VMH, KEGG or MetaCyc, so a group may be only a fragment of its pathway.

- ATP + D-fructose-6-phosphate <=> ADP + H+ + D-fructose-1,6-bisphosphate in the cytosol. ATP:D-fructose-6-phosphate 1-phosphotransferase (EC 2.7.1.11), encoded by VSVS12_RS14570.
- H2O + D-fructose-1,6-bisphosphate => Phosphate + D-fructose-6-phosphate in the cytosol. D-Fructose-1,6-bisphosphate 1-phosphohydrolase (EC 3.1.3.11), encoded by VSVS12_RS01815 or VSVS12_RS14085.
- D-fructose-1,6-bisphosphate <=> Glycerone-phosphate + Glyceraldehyde3-phosphate in the cytosol. D-fructose-1,6-bisphosphate D-glyceraldehyde-3-phosphate-lyase (glycerone-phosphate-forming) (EC 4.1.2.13), encoded by VSVS12_RS13985.